One subsystem of Path2Models BMID000000140664, a genome-scale metabolic model of Thermoproteus tenax (strain ATCC 35583 / NBRC 100435 / JCM 9277 / Kra 1): 18 reactions and 36 genes.
The model assigns no subsystems; reactions are grouped by the KEGG pathway of their KEGG reaction, so a group may be only a fragment of its pathway. Arrows are two-way because the pipeline did not curate directions.

- H(+) + CoA + (3S)-3-hydroxy-3-methylglutaryl-CoA(5-) <-> acetoacetyl-CoA(4-) + H2O + acetyl-CoA(4-) in the intracellular. acetyl-CoA:acetoacetyl-CoA C-acetyltransferase (thioester-hydrolysing, carboxymethyl-forming) (EC 2.3.3.10, 4.1.3.5), encoded by TTX_RS00885.
- CoA + acetoacetyl-CoA(4-) <-> 2 acetyl-CoA(4-) in the intracellular. Acetyl-CoA:acetyl-CoA C-acetyltransferase (EC 2.3.1.16, 2.3.1.9), encoded by TTX_RS02755 or TTX_RS02760 or TTX_RS04280 or TTX_RS04930 or TTX_RS04960 or TTX_RS05360.
- H(+) + CO(2) + reduced ferredoxin + acetyl-CoA(4-) <-> CoA + oxidized ferredoxin + pyruvate in the intracellular. pyruvate:ferredoxin 2-oxidoreductase (CoA-acetylating) (EC 1.2.7.-, 1.2.7.1), encoded by TTX_RS01070 or TTX_RS01075 or TTX_RS01080 or TTX_RS08610 or TTX_RS08615 or TTX_RS08620 or TTX_RS08625 or porB or TTX_RS09840 or TTX_RS09845 or TTX_RS09850 or TTX_RS01695.
- H(+) + 2 pyruvate <-> CO(2) + 2-acetyllactate in the intracellular. pyruvate:pyruvate acetaldehydetransferase (decarboxylating) (EC 2.2.1.6, 4.1.3.18), encoded by ilvB or TTX_RS00675 or MetaCyc_GJSY_134_MONOMER or MetaCyc_GJSY_135_MONOMER.
- 4-oxobutanoate + L-alanine zwitterion <-> 4-aminobutanoate + pyruvate in the intracellular. 4-aminobutyrate transaminase (pyruvate dependent) (EC 2.6.1.-, 2.6.1.96), encoded by TTX_RS04550.
- 4-oxobutanoate + L-glutamate <-> 4-aminobutanoate + 2-oxoglutarate in the intracellular. 4-aminobutanoate:2-oxoglutarate aminotransferase (EC 2.6.1.19), encoded by TTX_RS04550 or MetaCyc_GJSY_933_MONOMER.
- CoA + pyruvate <-> acetyl-CoA(4-) + formate in the intracellular. Acetyl-CoA:formate C-acetyltransferase (EC 1.97.1.4, 2.3.1.54), encoded by TTX_RS01070 or TTX_RS01075 or TTX_RS01080 or TTX_RS01695 or TTX_RS08610 or TTX_RS08615 or TTX_RS08620 or TTX_RS08625 or porB or TTX_RS09840 or TTX_RS09845 or TTX_RS09850.
- acetyl-CoA(4-) + butyrate <-> butanoyl-CoA + acetate in the intracellular. Butanoyl-CoA:acetate CoA-transferase (EC 2.8.3.8), encoded by MetaCyc_GJSY_143_MONOMER.
- H(+) + NADH(2-) + acetoacetyl-CoA(4-) <-> (S)-3-hydroxybutanoyl-CoA(4-) + NAD(+) in the intracellular. (S)-3-Hydroxybutanoyl-CoA:NAD+ oxidoreductase (EC 1.1.1.157, 1.1.1.211, 1.1.1.35), encoded by TTX_RS04955.
- H2O + crotonoyl-CoA(4-) <-> (S)-3-hydroxybutanoyl-CoA(4-) in the intracellular. (S)-3-Hydroxybutanoyl-CoA hydro-lyase (EC 4.2.1.-, 4.2.1.116, 4.2.1.17, 4.2.1.55), encoded by TTX_RS04955.
- H(+) + acetoacetyl-CoA(4-) + NADPH <-> (S)-3-hydroxybutanoyl-CoA(4-) + NADP(+) in the intracellular. (S)-3-Hydroxybutanoyl-CoA:NADP+ oxidoreductase (EC 1.1.1.157, 1.1.1.35), encoded by TTX_RS04955.
- H(+) + 4-oxobutanoate + NADPH <-> NADP(+) + 4-hydroxybutyrate in the intracellular. R09281 (EC 1.1.1.-, 1.1.1.19, 1.1.1.n11, 1.2.1.-), encoded by MetaCyc_GJSY_1090_MONOMER.
- H(+) + NADH(2-) + butanal <-> butan-1-ol + NAD(+) in the intracellular. R03544 (EC 1.1.1.-), no gene assigned.
- 2 H(+) + NADH(2-) + succinate(2-) <-> 4-oxobutanoate + H2O + NAD(+) in the intracellular. Succinate-semialdehyde:NAD+ oxidoreductase (EC 1.2.1.16, 1.2.1.24), encoded by MetaCyc_GJSY_1090_MONOMER.
- crotonoyl-CoA(4-) <-> vinylacetyl-CoA(4-) in the intracellular. Vinylacetyl-CoA delta3-delta2-isomerase (EC 5.3.3.3), encoded by TTX_RS05320 or MetaCyc_GJSY_1086_MONOMER.
- H2O + vinylacetyl-CoA(4-) <-> 4-hydroxybutyryl-CoA(4-) in the intracellular. 4-hydroxybutanoyl-CoA hydro-lyase (EC 4.2.1.120), encoded by TTX_RS05320 or MetaCyc_GJSY_1086_MONOMER.
- succinate(2-) + Ubiquinone <-> Ubiquinol + fumarate(2-) in the intracellular. Succinate:ubiquinone oxidoreductase (EC 1.3.5.1), encoded by TTX_RS04170 or TTX_RS04175 or TTX_RS04180 or TTX_RS05330 or TTX_RS05335.
- H2O + crotonoyl-CoA(4-) <-> (R)-3-hydroxybutanoyl-CoA(4-) in the intracellular. (3R)-3-Hydroxybutanoyl-CoA hydro-lyase (EC 1.1.1.36, 4.2.1.55), encoded by MetaCyc_GJSY_1013_MONOMER.

Genes: TTX_RS01070, TTX_RS01075, TTX_RS01080, TTX_RS08610, TTX_RS08615, TTX_RS08620, TTX_RS08625, porB, TTX_RS09840, TTX_RS09845, TTX_RS09850, TTX_RS01695, TTX_RS02755, TTX_RS02760, TTX_RS04280, TTX_RS04930, TTX_RS04960, TTX_RS05360, TTX_RS00885, TTX_RS04550, MetaCyc_GJSY_933_MONOMER, ilvB, TTX_RS00675, MetaCyc_GJSY_134_MONOMER, MetaCyc_GJSY_135_MONOMER, TTX_RS05320, MetaCyc_GJSY_1086_MONOMER, TTX_RS04955, TTX_RS04170, TTX_RS04175, TTX_RS04180, TTX_RS05330, TTX_RS05335, MetaCyc_GJSY_1090_MONOMER, MetaCyc_GJSY_143_MONOMER, MetaCyc_GJSY_1013_MONOMER

Subsystem: Butanoate metabolism